One subsystem of Path2Models BMID000000140362, a genome-scale metabolic model of Rhodococcus sp. (strain RHA1): 11 reactions and 35 genes.
The model assigns no subsystems; reactions are grouped by the KEGG pathway of their KEGG reaction, so a group may be only a fragment of its pathway. Arrows are two-way because the pipeline did not curate directions.

- H(+) + 3-Hydroxy-5,9,17-trioxo-4,5:9,10-disecoandrosta-1(10),2-dien-4-oate ⇌ 3,4-dihydroxy-9,10-secoandrosta-1,3,5(10)-triene-9,17-dione + dioxygen in the intracellular. 3,4-Dihydroxy-9,10-secoandrosta-1,3,5(10)-triene-9,17-dione:oxygen 4,5-oxidoreductase (decyclizing) (EC 1.13.11.25), encoded by RHA1_ro04541 or MetaCyc_GJJ1_5800_MONOMER. KEGG R04597.
- H(+) + H2O + 3,4-dihydroxy-9,10-secoandrosta-1,3,5(10)-triene-9,17-dione + flavin mononucleotide ⇌ FMNH2 + dioxygen + 3-hydroxy-9,10-secoandrosta-1,3,5(10)-triene-9,17-dione in the intracellular. 3-hydroxy-9,10-secoandrosta-1,3,5(10)-triene-9,17-dione,FMNH2:oxygen oxidoreductase (EC 1.14.14.12), encoded by RHA1_ro04539 or RHA1_ro04542 or MetaCyc_GJJ1_5799_MONOMER. KEGG R09819.
- 3-hydroxy-9,10-secoandrosta-1,3,5(10)-triene-9,17-dione ⇌ 9alpha-hydroxyandrosta-1,4-diene-3,17-dione in the intracellular. R09885, no gene assigned. KEGG R09885.
- H2O + 9alpha-hydroxyandrosta-1,4-diene-3,17-dione + NAD(+) ⇌ H(+) + NADH(2-) + androsta-1,4-diene-3,17-dione + dioxygen in the intracellular. androsta-1,4-diene-3,17-dione,NADH:oxygen oxidoreductase (9alpha-hydroxylating) (EC 1.14.13.142), encoded by RHA1_ro04538 or RHA1_ro05811 or RHA1_ro05833 or RHA1_ro06056 or RHA1_ro09003 or MetaCyc_GJJ1_4535_MONOMER. KEGG R09860.
- androstenedione + an oxidized electron acceptor ⇌ AH2 + androsta-1,4-diene-3,17-dione in the intracellular. androstenedione:acceptor Delta1-oxidoreductase (EC 1.3.99.4), encoded by RHA1_ro04532 or RHA1_ro09040 or MetaCyc_GJJ1_8302_MONOMER or MetaCyc_GJJ1_4529_MONOMER or MetaCyc_GJJ1_5795_MONOMER or MetaCyc_GJJ1_8319_MONOMER or MetaCyc_GJJ1_2481_MONOMER or MetaCyc_GJJ1_5810_MONOMER. KEGG R09884.
- 5alpha-androstane-3,17-dione + an oxidized electron acceptor ⇌ androstenedione + AH2 in the intracellular. 3-Oxo-5alpha-steroid:(acceptor) delta4-oxidoreductase (EC 1.3.99.5), encoded by RHA1_ro05698. KEGG R01834.
- androstenedione ⇌ 5-androstene-3,17-dione in the intracellular. 5-androstene-3,17-dione delta5-delta4-isomerase (EC 5.3.3.1), encoded by RHA1_ro03609 or RHA1_ro09001 or MetaCyc_GJJ1_8280_MONOMER or MetaCyc_GJJ1_3606_MONOMER. KEGG R09955.
- H(+) + NADH(2-) + 5-androstene-3,17-dione ⇌ dehydroepiandrosterone + NAD(+) in the intracellular. dehydroepiandrosterone:NAD+ oxidoreductase (EC 1.1.1.145, 1.1.1.51), encoded by MetaCyc_GJJ1_4609_MONOMER. KEGG R09957.
- H2O + 3-oxocholest-4-en-26-ol + NAD(+) ⇌ H(+) + NADH(2-) + dioxygen + cholest-4-en-3-one in the intracellular. cholest-4-en-3-one,NADH:oxygen oxidoreductase (26-hydroxylating) (EC 1.14.13.141), encoded by RHA1_ro04679 or RHA1_ro04588. KEGG R09859.
- cholesterol + dioxygen ⇌ hydrogen peroxide + cholest-4-en-3-one in the intracellular. Cholesterol:oxygen oxidoreductase (EC 1.1.3.6), encoded by RHA1_ro03863 or RHA1_ro04305 or RHA1_ro06201 or MetaCyc_GJJ1_3860_MONOMER or MetaCyc_GJJ1_4302_MONOMER or MetaCyc_GJJ1_6198_MONOMER. KEGG R01459.
- H2O + 3-Hydroxy-5,9,17-trioxo-4,5:9,10-disecoandrosta-1(10),2-dien-4-oate ⇌ H(+) + 2-Hydroxy-cis-hex-2,4-dienoate + 9,17-dioxo-1,2,3,4,10,19-hexanorandrostan-5-oate in the intracellular. 4,5:9,10-diseco-3-hydroxy-5,9,17-trioxoandrosta-1(10),2-diene-4-oate hydrolase ( (2Z,4Z)-2-hydroxyhexa-2,4-dienoate-forming) (EC 3.7.1.17), encoded by RHA1_ro04540 or MetaCyc_GJJ1_5794_MONOMER. KEGG R09883.

Genes: RHA1_ro03863, RHA1_ro04305, RHA1_ro06201, MetaCyc_GJJ1_3860_MONOMER, MetaCyc_GJJ1_4302_MONOMER, MetaCyc_GJJ1_6198_MONOMER, RHA1_ro04679, RHA1_ro04588, RHA1_ro04539, RHA1_ro04542, MetaCyc_GJJ1_5799_MONOMER, RHA1_ro04541, MetaCyc_GJJ1_5800_MONOMER, RHA1_ro04540, MetaCyc_GJJ1_5794_MONOMER, RHA1_ro04532, RHA1_ro09040, MetaCyc_GJJ1_8302_MONOMER, MetaCyc_GJJ1_4529_MONOMER, MetaCyc_GJJ1_5795_MONOMER, MetaCyc_GJJ1_8319_MONOMER, MetaCyc_GJJ1_2481_MONOMER, MetaCyc_GJJ1_5810_MONOMER, RHA1_ro04538, RHA1_ro05811, RHA1_ro05833, RHA1_ro06056, RHA1_ro09003, MetaCyc_GJJ1_4535_MONOMER, RHA1_ro05698, RHA1_ro03609, RHA1_ro09001, MetaCyc_GJJ1_8280_MONOMER, MetaCyc_GJJ1_3606_MONOMER, MetaCyc_GJJ1_4609_MONOMER

Subsystem: Steroid degradation